One subsystem of lane122s000517_bin.2.s (franciscozorrilla/soil_auxo), a genome-scale metabolic model of an organism or community that the file does not name: 4 reactions and 3 genes.
The model file names no subsystems; reactions are grouped by the subsystem or pathway that their identifiers have in BiGG, VMH, KEGG or MetaCyc, so a group may be only a fragment of its pathway.

reaction | equation | compartment | EC | gene rule | PMID
Arabinose reductase | L-Arabinose + H+ + NADPH -> L Arabinitol + NADP+ | cytosol | 1.1.1.2, 1.1.1.21 | NODE_6_length_251609_cov_69_498104_47 | -
Ribitol transport in via proton symporter | H+ [extracellular space] + Ribitol [extracellular space] -> H+ [cytosol] + Ribitol [cytosol] | several | - | - | -
Ribitol dehydrogenase | NAD+ + Ribitol <-> H+ + NADH + D-Ribulose | cytosol | 1.1.1.56 | NODE_3_length_535784_cov_72_801100_454 | -
D-ribulokinase (D-ribulose) | ATP + D-Ribulose -> ADP + H+ + D-Ribulose 5-phosphate | cytosol | 2.7.1.16, 2.7.1.47 | NODE_6_length_251609_cov_69_498104_143 | -

Genes: NODE_6_length_251609_cov_69_498104_47, NODE_6_length_251609_cov_69_498104_143, NODE_3_length_535784_cov_72_801100_454

Subsystem: Pentose and glucuronate interconversions